Membrane Lipid Metabolism in an organism or community that the file does not name
Subsystem of SRR9220700.asm1 (Gibbons-Lab/2021_microbiome_course_data), a genome-scale metabolic model of an organism or community that the file does not name. It holds 26 reactions and 11 genes.
The model file names no subsystems; reactions are grouped by the subsystem or pathway that their identifiers have in BiGG, VMH, KEGG or MetaCyc, so a group may be only a fragment of its pathway.

1. Acetyl-CoA acyltransferase (hexadecanoyl-CoA), (r) (ACACT8r)
   3-Oxooctadecanoyl-CoA + Coenzyme A <=> Acetyl-CoA + Palmitoyl-CoA (n-C16:0CoA)  (cytosol)
   Genes: k141_43_110

2. Acetyl-CoA C-acetyltransferase (ACACT1r), EC 2.3.1.9
   2 Acetyl-CoA <=> Acetoacetyl-CoA + Coenzyme A  (cytosol)
   Genes: k141_43_110

3. 3-hydroxyacyl-CoA dehydrogenase (acetoacetyl-CoA) (HACD1), EC 1.1.1.35
   Acetoacetyl-CoA + H+ + Nicotinamide adenine dinucleotide - reduced <=> (S)-3-Hydroxybutanoyl-CoA + Nicotinamide adenine dinucleotide  (cytosol)
   Genes: k141_37_54

4. 3-hydroxyacyl-CoA dehydratase (3-hydroxybutanoyl-CoA) (ECOAH1), EC 4.2.1.150, 4.2.1.17, 4.2.1.55
   (S)-3-Hydroxybutanoyl-CoA <=> Crotonoyl-CoA + H2O  (cytosol)
   Genes: k141_77_132

5. Acetyl-CoA C-acyltransferase (butanoyl-CoA) (r) (ACACT2r), EC 2.3.1.16, 2.3.1.9
   Acetyl-CoA + Butanoyl-CoA <=> 3-Oxohexanoyl-CoA + Coenzyme A  (cytosol)
   Genes: k141_43_110

6. Acetyl-CoA C-acyltransferase (hexanoyl-CoA) (r) (ACACT3r), EC 2.3.1.9
   Acetyl-CoA + Hexanoyl-CoA (n-C6:0CoA) <=> 3-Oxooctanoyl-CoA + Coenzyme A  (cytosol)
   Genes: k141_43_110

7. Acetyl-CoA C-acyltransferase (octanoyl-CoA) (r) (ACACT4r), EC 2.3.1.16, 2.3.1.9
   Acetyl-CoA + Octanoyl-CoA (n-C8:0CoA) <=> 3-Oxodecanoyl-CoA + Coenzyme A  (cytosol)
   Genes: k141_43_110

8. Acetyl-CoA C-acyltransferase (decanoyl-CoA) (r) (ACACT5r), EC 2.3.1.9
   Acetyl-CoA + Decanoyl-CoA (n-C10:0CoA) <=> 3-Oxododecanoyl-CoA + Coenzyme A  (cytosol)
   Genes: k141_43_110

9. Acetyl-CoA C-acyltransferase (dodecanoyl-CoA) (r) (ACACT6r), EC 2.3.1.16, 2.3.1.9
   Acetyl-CoA + Dodecanoyl-CoA (n-C12:0CoA) <=> 3-Oxotetradecanoyl-CoA + Coenzyme A  (cytosol)
   Genes: k141_43_110

10. Acetyl-CoA C-acyltransferase (tetradecanoyl-CoA) (r) (ACACT7r), EC 2.3.1.155, 2.3.1.16, 2.3.1.9
   Acetyl-CoA + Tetradecanoyl-CoA (n-C14:0CoA) <=> 3-Oxohexadecanoyl-CoA + Coenzyme A  (cytosol)
   Genes: k141_43_110

11. Acetyl-CoA carboxylase (ACCOAC), EC 6.4.1.2
   Acetyl-CoA + ATP + Bicarbonate => ADP + H+ + Malonyl CoA + Phosphate  (cytosol)
   Genes: k141_11_110 or k141_11_111 or k141_11_112 or k141_11_114 or k141_61_31 or (k141_11_110 and k141_11_112) or (k141_11_111 and k141_11_112) or (k141_11_112 and k141_11_114) or (k141_11_110 and k141_11_111 and k141_11_112 and k141_11_114) or (k141_11_110 and k141_11_111 and k141_11_112 and k141_11_114 and k141_85_30)

12. Malonyl-CoA-ACP transacylase (MCOATA), EC 2.3.1.-, 2.3.1.0, 2.3.1.39, 2.3.1.85, 2.3.1.86
   Acyl carrier protein + Malonyl CoA <=> Coenzyme A + Malonyl-[acyl-carrier protein]  (cytosol)
   Genes: k141_11_117 or k141_44_15 or (k141_11_117 and k141_44_15)

13. Acetyl-CoA C-acyltransferase (3-oxovaleryl-CoA) (VCACT)
   Acetyl-CoA + Propanoyl-CoA <=> 3-Ocopentanoyl-CoA + Coenzyme A  (cytosol)
   Genes: k141_43_110

14. 3-hydroxyacyl-CoA dehydrogenase (3-hydroxyacyl-CoA dehydrogenase (3-oxovaleryl-CoA)) (HVCD)
   3-Ocopentanoyl-CoA + H+ + Nicotinamide adenine dinucleotide - reduced <=> 3-Hydroxypentoyl-CoA + Nicotinamide adenine dinucleotide  (cytosol)

15. 3-hydroxyacyl-CoA dehydratase (3-hydroxypentanoyl-CoA) (VECOAH)
   3-Hydroxypentoyl-CoA <=> H2O + Pent-2-enoyl-CoA  (cytosol)
   Genes: k141_77_132

16. 3-cis-2-trans-enoyl-CoA isomerase (CTECOAI6), EC 5.3.3.8
   Tetradecenoyl-CoA (n-C14:1CoA) <=> Trans-Tetradec-2-enoyl-CoA  (cytosol)
   Genes: k141_77_132

17. 3-hydroxyacyl-CoA dehydratase (3-hydroxytetradecanoyl-CoA) (ECOAH6), EC 4.2.1.17, 4.2.1.74
   (S)-3-Hydroxytetradecanoyl-CoA <=> H2O + Trans-Tetradec-2-enoyl-CoA  (cytosol)
   Genes: k141_77_132

18. 3-cis-2-trans-enoyl-CoA isomerase (CTECOAI7), EC 5.3.3.8
   Hexadecenoyl-CoA (n-C16:1CoA) <=> Trans-Hexadec-2-enoyl-CoA  (cytosol)
   Genes: k141_77_132

19. 3-hydroxyacyl-CoA dehydratase (3-hydroxyhexadecanoyl-CoA) (ECOAH7), EC 4.2.1.17, 4.2.1.74
   (S)-3-Hydroxyhexadecanoyl-CoA <=> H2O + Trans-Hexadec-2-enoyl-CoA  (cytosol)
   Genes: k141_77_132

20. 3-cis-2-trans-enoyl-CoA isomerase (CTECOAI8), EC 5.3.3.8
   Octadecenoyl-CoA (n-C18:1CoA) <=> Trans-Octadec-2-enoyl-CoA  (cytosol)
   Genes: k141_77_132

21. 3-hydroxyacyl-CoA dehydratase (3-hydroxyoctadecanoyl-CoA) (ECOAH8), EC 4.2.1.134, 4.2.1.17
   (S)-3-Hydroxyoctadecanoyl-CoA <=> H2O + Trans-Octadec-2-enoyl-CoA  (cytosol)
   Genes: k141_77_132

22. 3-hydroxyacyl-CoA dehydratase (3-hydroxyhexanoyl-CoA) (ECOAH2), EC 4.2.1.17, 4.2.1.74
   (S)-3-Hydroxyhexanoyl-CoA <=> H2O + Trans-Hex-2-enoyl-CoA  (cytosol)
   Genes: k141_77_132

23. 3-hydroxyacyl-CoA dehydratase (3-hydroxyoctanoyl-CoA) (ECOAH3), EC 4.2.1.17, 4.2.1.74
   (S)-3-Hydroxyoctanoyl-CoA <=> H2O + Trans-Oct-2-enoyl-CoA  (cytosol)
   Genes: k141_77_132

24. 3-hydroxyacyl-CoA dehydratase (3-hydroxydecanoyl-CoA) (ECOAH4), EC 4.2.1.17, 4.2.1.74
   (S)-3-Hydroxydecanoyl-CoA <=> Trans-Dec-2-enoyl-CoA + H2O  (cytosol)
   Genes: k141_77_132

25. 3-hydroxyacyl-CoA dehydratase (3-hydroxydodecanoyl-CoA) (ECOAH5), EC 4.2.1.17, 4.2.1.74
   (S)-3-Hydroxydodecanoyl-CoA <=> Trans-Dodec-2-enoyl-CoA + H2O  (cytosol)
   Genes: k141_77_132

26. 3-hydroxyacyl-CoA dehydrogenase (3-oxotetradecanoyl-CoA) (HACD6i), EC 1.1.1.211, 1.1.1.35
   (S)-3-Hydroxytetradecanoyl-CoA + Nicotinamide adenine dinucleotide => 3-Oxotetradecanoyl-CoA + H+ + Nicotinamide adenine dinucleotide - reduced  (cytosol)

Genes: k141_43_110, k141_11_110, k141_11_111, k141_11_112, k141_11_114, k141_61_31, k141_85_30, k141_77_132, k141_37_54, k141_11_117, k141_44_15